Burkholderia.gladioli_16_model (LanCong07/maize): Cofactor and Prosthetic Group Biosynthesis
Organism: Burkholderia gladioli
14 reactions and 1 gene.
The model file names no subsystems; reactions are grouped by the subsystem or pathway that their identifiers have in BiGG, VMH, KEGG or MetaCyc, so a group may be only a fragment of its pathway.

1. 4-amino-2-methyl-5-phosphomethylpyrimidine synthetase (AMPMS2)
   5-amino-1-(5-phospho-D-ribosyl)imidazole + H2O + NAD+ -> 4-Amino-2-methyl-5-phosphomethylpyrimidine + 2 Formate + 3 H+ + NADH  (cytosol)
   Genes: bin1_fa_10

2. Phosphomethylpyrimidine kinase (PMPK), EC 2.7.4.7
   4-Amino-2-methyl-5-phosphomethylpyrimidine + ATP -> 2-Methyl-4-amino-5-hydroxymethylpyrimidine diphosphate + ADP  (cytosol)

3. Thiamine-phosphate diphosphorylase (TMPPP), EC 2.5.1.3
   2-Methyl-4-amino-5-hydroxymethylpyrimidine diphosphate + 4-Methyl-5-(2-phosphoethyl)-thiazole + H+ -> Diphosphate + Thiamin monophosphate  (cytosol)

4. 1-deoxy-D-xylulose 5-phosphate synthase (DXPS), EC 2.2.1.7
   Glyceraldehyde 3-phosphate + H+ + Pyruvate -> CO2 + 1-deoxy-D-xylulose 5-phosphate  (cytosol)

5. FMN reductase (FMNRx), EC 1.5.1.-, 1.5.1.36, 1.5.1.39, 1.5.1.41, 1.5.1.42
   FMN C17H19N4O9P + H+ + NADH -> Reduced FMN + NAD+  (cytosol)

6. Isopentenyl-diphosphate D-isomerase (IPDDI), EC 5.3.3.2
   Isopentenyl diphosphate <-> Dimethylallyl diphosphate  (cytosol)

7. Dimethylallyltranstransferase (DMATT), EC 2.5.1.1
   Dimethylallyl diphosphate + Isopentenyl diphosphate -> Geranyl diphosphate + Diphosphate  (cytosol)

8. Geranyltranstransferase (GRTT), EC 2.5.1.10
   Geranyl diphosphate + Isopentenyl diphosphate -> Farnesyl diphosphate + Diphosphate  (cytosol)

9. Octaprenyl pyrophosphate synthase (OCTDPS), EC 2.5.1.90
   Farnesyl diphosphate + 5 Isopentenyl diphosphate -> All-trans-Octaprenyl diphosphate + 5 Diphosphate  (cytosol)

10. 1,4-dihydroxy-2-naphthoate octaprenyltransferase (DHNAOT4), EC 2.5.1.74
   1,4-Dihydroxy-2-naphthoate + H+ + All-trans-Octaprenyl diphosphate -> 2-Demethylmenaquinol 8 + CO2 + Diphosphate  (cytosol)

11. S-adenosylmethione:2-demthylmenaquinole methyltransferase (menaquinone 8) (AMMQLT8), EC 2.1.1.163
   2-Demethylmenaquinol 8 + S-Adenosyl-L-methionine -> S-Adenosyl-L-homocysteine + H+ + Menaquinol 8  (cytosol)

12. Naphthoate synthase (NPHS), EC 4.1.3.36
   O-Succinylbenzoyl-CoA -> CoA + 1,4-Dihydroxy-2-naphthoate  (cytosol)

13. PDBL_4
   Dihydroxyacetone phosphate + L-Glutamine + Alpha-D-Ribose 5-phosphate -> L-Glutamate + 3 H2O + H+ + Phosphate + Pyridoxal 5'-phosphate  (cytosol)

14. Pyridoxal 5-phosphate synthase (PYDXS), EC 4.3.3.6
   Glyceraldehyde 3-phosphate + L-Glutamine + D-Ribulose 5-phosphate <-> L-Glutamate + 3 H2O + H+ + Phosphate + Pyridoxal 5'-phosphate  (cytosol)